# Cardiolipin Biosynthesis CL(a-13:0/i-22:0/i-13:0/i-22:0)[rac] (PW559423)

Organism: Mus musculus
Category: Metabolic
Propagated by homology from PW512281

## Description
Cardiolipin (CL) is an important component of the inner mitochondrial membrane where it constitutes about 20% of the total lipid composition. It is essential for the optimal function of numerous enzymes that are involved in mitochondrial energy metabolism (Wikipedia). Cardiolipin biosynthesis occurs mainly in the mitochondria, but there also exists an alternative synthesis route for CDP-diacylglycerol that takes place in the endoplasmic reticulum. This second route may supplement this pathway. All membrane-localized enzymes are coloured dark green in the image. First, dihydroxyacetone phosphate (or glycerone phosphate) from glycolysis is used by the cytosolic enzyme glycerol-3-phosphate dehydrogenase [NAD(+)] to synthesize sn-glycerol 3-phosphate. Second, the mitochondrial outer membrane enzyme glycerol-3-phosphate acyltransferase esterifies an acyl-group to the sn-1 position of sn-glycerol 3-phosphate to form 1-acyl-sn-glycerol 3-phosphate (lysophosphatidic acid or LPA). Third, the enzyme 1-acyl-sn-glycerol-3-phosphate acyltransferase converts LPA into phosphatidic acid (PA or 1,2-diacyl-sn-glycerol 3-phosphate) by esterifying an acyl-group to the sn-2 position of the glycerol backbone. PA is then transferred to the inner mitochondrial membrane to continue cardiolipin synthesis. Fourth, magnesium-dependent phosphatidate cytidylyltransferase catalyzes the conversion of PA into CDP-diacylglycerol. Fifth, CDP-diacylglycerol--glycerol-3-phosphate 3-phosphatidyltransferase synthesizes phosphatidylglycerophosphate (PGP). Sixth, phosphatidylglycerophosphatase and protein-tyrosine phosphatase dephosphorylates PGP to form phosphatidylglycerol (PG). Last, cardiolipin synthase catalyzes the synthesis of cardiolipin by transferring a phosphatidyl group from a second CDP-diacylglycerol to PG. It requires a divalent metal cation cofactor.

## Reactions among these elements
1. Dihydroxyacetone phosphate + NADH => Glycerol 3-phosphate + NAD; enzyme: Glycerol-3-phosphate dehydrogenase [NAD(+)], cytoplasmic (Gpd1)
2. Anteisotridecanoyl-CoA + Glycerol 3-phosphate => Coenzyme A + LysoPA(a-13:0/0:0); enzyme: Glycerol-3-phosphate acyltransferase
3. LysoPA(a-13:0/0:0) + Isodocosanoyl-CoA => PA(a-13:0/i-22:0) + Coenzyme A; enzyme: 1-Acyl-sn-glycerol-3-phosphate acyltransferase epsilon
4. Cytidine triphosphate + PA(a-13:0/i-22:0) => Pyrophosphate + CDP-DG(a-13:0/i-22:0); enzyme: Phosphatidate cytidylyltransferase 2
5. CDP-DG(a-13:0/i-22:0) + Glycerol 3-phosphate => PGP(a-13:0/i-22:0) + Cytidine monophosphate; enzyme: CDP-diacylglycerol--glycerol-3-phosphate 3-phosphatidyltransferase, mitochondrial

## Proteins
Glycerol-3-phosphate dehydrogenase [NAD(+)], cytoplasmic (Gpd1, P13707); Glycerol-3-phosphate dehydrogenase [NAD(+)], cytoplasmic (Gpd1, Q5DTS5); 1-Acyl-sn-glycerol-3-phosphate acyltransferase epsilon (Agpat5, Q9D1E8); 1-acyl-sn-glycerol-3-phosphate acyltransferase epsilon (Agpat5, Q8CGN6); Phosphatidate cytidylyltransferase 2 (Cds2, Q99L43); Phosphatidate cytidylyltransferase 2 (Cds2, Q6NSU1); CDP-diacylglycerol--glycerol-3-phosphate 3-phosphatidyltransferase, mitochondrial (Pgs1, Q8BHF7); CDP-diacylglycerol--glycerol-3-phosphate 3-phosphatidyltransferase, mitochondrial (Pgs1, Q8R4R7); Phosphatidylglycerophosphatase and protein-tyrosine phosphatase 1 (Ptpmt1, Q66GT5); Phosphatidylglycerophosphatase and protein-tyrosine phosphatase 1 (Ptpmt1, Q9D622); Glycerol-3-phosphate acyltransferase; Cardiolipin synthase

## Genes in the diagram
Gpam, Crls1

## Metabolites
Anteisotridecanoyl-CoA; CDP-DG(a-13:0/i-22:0); CDP-DG(i-13:0/i-22:0); Coenzyme A; Cytidine monophosphate; Cytidine triphosphate; Dihydroxyacetone phosphate; Glycerol 3-phosphate; Hydrogen Ion; Isodocosanoyl-CoA; LysoPA(a-13:0/0:0); NAD; NADH; PA(a-13:0/i-22:0); PG(16:0/16:0); PGP(a-13:0/i-22:0); Phosphate; Pyrophosphate; Water